One subsystem of C_beijerinckii_13821 (DriesClose/Validation-PaRMMoSaHN), a genome-scale metabolic model of an organism or community that the file does not name: 4 reactions and 3 genes.

1. Adenosine 3',5'-bisphosphate 3'-phosphohydrolase, EC 3.1.3.7
   H2O + Adenosine 3-5-bisphosphate -> Phosphate + AMP  (cytosol)
   Genes: EGBHEG_19690

2. 3'-Phospho-5'-adenylyl sulfate 3'-phosphohydrolase, EC 3.1.3.7
   H2O + 3-phosphoadenylylsulfate -> Phosphate + APS  (cytosol)
   Genes: EGBHEG_19690

3. ATP:sulfate adenylyltransferase, EC 2.7.7.4
   ATP + Sulfate <-> PPi + APS  (cytosol)
   Genes: EGBHEG_10455 and EGBHEG_10460

4. ATP:selenate adenylyltransferase, EC 2.7.7.4
   ATP + Selenate -> PPi + H+ + Adenylylselenate  (cytosol)
   Genes: EGBHEG_10455 and EGBHEG_10460

Genes: EGBHEG_19690, EGBHEG_10455, EGBHEG_10460

Subsystem: SO4ASSIM-PWY2